One subsystem of 45067.5 (emmamglass/PATHGENN), a genome-scale metabolic model of Legionella lansingensis: 8 reactions and 13 genes.
The model file names no subsystems; reactions are grouped by the subsystem or pathway that their identifiers have in BiGG, VMH, KEGG or MetaCyc, so a group may be only a fragment of its pathway.
The model names genes by KEGG entries, such as bao:BAMF_2926. These are probably homologs, not this organism's own genes.

- Carbamate + ATP <-> ADP + Carbamoylphosphate in the cytosol. ATP:carbamate phosphotransferase (EC 2.7.2.2), encoded by haxi:HAALTHF_04080n or llg:44548918_01992 or llg:44548918_00559.
- Ethylnitronate + FMNH2 + O2 + H+ <-> H2O + FMN + Acetaldehyde + Nitrite in the cytosol. ethylnitronate:oxygen 2-oxidoreductase (nitrite-forming) (EC 1.13.12.16), encoded by bao:BAMF_2926 or llg:44548918_01433.
- 2 H2O + NH3 + 6 Cytochrome c3+ <-> Nitrite + 7 H+ + 6 Cytochrome c2+ in the cytosol. ammonia:ferricytochrome-c oxidoreductase (EC 1.7.2.2), encoded by sed:SeD_A4675 or prag:EKN56_20175.
- H+ + Nitrite + Cytochrome c2+ <-> NO + H2O + Cytochrome c3+ in the cytosol. Nitrite Reductase (No-Forming) (EC 1.7.2.1), encoded by put:PT7_3282 or nga:Ngar_c28950.
- Oxidized azurin + H2O + NO <-> Reduced azurin + H+ + Nitrite in the cytosol. Nitric-Oxide:Oxidized Azurin Oxidoreductase (EC 1.7.2.1), encoded by put:PT7_3282 or nga:Ngar_c28950.
- 3 NADH + 4 H+ + Nitrite -> NH4OH + H2O + 3 NAD in the cytosol. ammonium-hydroxide:NADP+ oxidoreductase (EC 1.7.1.4), encoded by aprs:BI364_15200 or cpi:Cpin_2384.
- R-CN + 2 H2O <-> NH3 + Carboxylic acid in the cytosol. Nitrile aminohydrolase (EC 3.5.5.1, 3.5.5.2, 3.5.5.5), encoded by dar:Daro_3329.
- N2 + 16 H2O + 16 ATP + 8 Reducedferredoxin <-> 16 ADP + 16 Phosphate + 2 NH3 + 6 H+ + 8 Oxidizedferredoxin + H2 in the cytosol. reduced ferredoxin:dinitrogen oxidoreductase (ATP-hydrolysing) (EC 1.18.6.1), encoded by ehl:EHLA_0587.

Genes: sed:SeD_A4675, prag:EKN56_20175, haxi:HAALTHF_04080n, llg:44548918_01992, llg:44548918_00559, bao:BAMF_2926, llg:44548918_01433, put:PT7_3282, nga:Ngar_c28950, dar:Daro_3329, aprs:BI364_15200, cpi:Cpin_2384, ehl:EHLA_0587

Subsystem: Nitrogen metabolism